AGORA 1.03 Bifidobacterium animalis lactis V9: Nucleotide interconversion
Organism: Bifidobacterium animalis lactis V9
51 reactions and 22 genes.

1. Adenylate Kinase (ADK1), EC 2.7.4.3
   AMP + ATP <=> 2 ADP  (cytosol)
   Genes: 573236.5.peg.418

2. adenylate kinase (Inorganic triphosphate) (ADK2), EC 2.7.4.3
   AMP + triphosphate(5-) <=> ADP + Diphosphate  (cytosol)
   Genes: 573236.5.peg.418

3. Adentylate Kinase (GTP) (ADK3), EC 2.7.4.10, 2.7.4.4
   AMP + GTP <=> ADP + GDP  (cytosol)
   Genes: 573236.5.peg.418

4. Adenylate Cyclase (ADNCYC), EC 4.6.1.1
   ATP => 3,5-cyclic AMP(1-) + Diphosphate  (cytosol)
   Genes: 573236.5.peg.90

5. ADPribose Diphosphatase (ADPRDP), EC 3.6.1.13
   ADPribose + Water => AMP + 2 proton + alpha-D-Ribose 5-phosphate  (cytosol)
   Genes: 573236.5.peg.990 or 573236.5.peg.986

6. Adenylosuccinate Synthase (ADSS), EC 6.3.4.4
   L-aspartate(1-) + GTP + IMP => N6-(1,2-Dicarboxyethyl)-AMP + GDP + 2 proton + hydrogenphosphate  (cytosol)
   Genes: 573236.5.peg.130

7. 3, 5-Bisphosphate Nucleotidase (BPNT), EC 3.1.3.7, 3.1.3.97
   Water + adenosine 3,5-bismonophosphate(4-) => AMP + hydrogenphosphate  (cytosol)

8. Deoxyguanylate Kinase (dGMP:ATP) (DGK1), EC 2.7.4.12, 2.7.4.13, 2.7.4.8
   ATP + dGMP <=> ADP + dGDP  (cytosol)
   Genes: 573236.5.peg.645

9. adenylate kinase (dGTP) (ADK9)
   AMP + dGTP <=> ADP + dGDP  (cytosol)
   Genes: 573236.5.peg.418

10. Nucleoside-Diphosphate Kinase (ATP:dGDP) (NDPK5), EC 2.7.4.6
   ATP + dGDP <=> ADP + dGTP  (cytosol)

11. IMP Dehydrogenase (IMPD), EC 1.1.1.205
   Water + IMP + Nicotinamide adenine dinucleotide => proton + Nicotinamide adenine dinucleotide - reduced + Xanthosine 5-phosphate  (cytosol)
   Genes: 573236.5.peg.540 or 573236.5.peg.781

12. GMP Synthase (GMPS2), EC 6.3.5.2
   ATP + L-glutamine + Water + Xanthosine 5-phosphate => AMP + L-glutamate(1-) + GMP + 2 proton + Diphosphate  (cytosol)
   Genes: 573236.5.peg.979

13. Guanylate Kinase (GMP:ATP) (GK1), EC 2.7.4.8
   ATP + GMP <=> ADP + GDP  (cytosol)
   Genes: 573236.5.peg.645

14. guanylate kinase (GMPdATP) (GK2), EC 2.7.4.8
   dATP + GMP <=> dADP + GDP  (cytosol)
   Genes: 573236.5.peg.645

15. adenylate kinase (dATP) (ADK7)
   AMP + dATP <=> ADP + dADP  (cytosol)
   Genes: 573236.5.peg.418

16. Nucleoside-Diphosphate Kinase (ATP:dADP) (NDPK8), EC 2.7.4.6
   ATP + dADP <=> ADP + dATP  (cytosol)

17. ATP:AMP Phosphotransferase Ec:2.7.4.11 (r0345)
   ATP + dAMP(2-) <=> ADP + dADP  (cytosol)
   Genes: 573236.5.peg.418

18. 5-Nucleotidase (GMP) (NTD9), EC 3.1.3.5
   GMP + Water => Guanosine + hydrogenphosphate  (cytosol)
   Genes: 573236.5.peg.479

19. Guanosine ribohydrolase (GNNUC), EC 3.2.2.1, 3.2.2.8
   Guanosine + Water => Guanine + D-ribose  (cytosol)
   Genes: 573236.5.peg.1507 or 573236.5.peg.1449 or 573236.5.peg.1260

20. 5-Nucleotidase (XMP) (NTD10), EC 3.1.3.5
   Water + Xanthosine 5-phosphate => hydrogenphosphate + xanthosine  (cytosol)
   Genes: 573236.5.peg.479

21. Xanthosine hydrolase (XTSNH), EC 3.2.2.1
   Water + xanthosine => D-ribose + Xanthine  (cytosol)
   Genes: 573236.5.peg.1507 or 573236.5.peg.1449 or 573236.5.peg.1260

22. Inosine hydrolase (INSH), EC 3.2.2.1, 3.2.2.2, 3.2.2.8
   Water + Inosine => Hypoxanthine + D-ribose  (cytosol)
   Genes: 573236.5.peg.1507 or 573236.5.peg.1449 or 573236.5.peg.1260

23. Nucleoside-Diphosphate Kinase (ATP:GDP) (NDPK1), EC 2.7.4.6
   ATP + GDP <=> ADP + GTP  (cytosol)

24. Nucleoside-Diphosphate Kinase (ATP:UDP) (NDPK2), EC 2.7.4.6
   ATP + UDP <=> ADP + UTP  (cytosol)

25. CTP Synthase (NH3) (CTPS1), EC 6.3.4.2
   ATP + Ammonium + UTP => ADP + CTP + 2 proton + hydrogenphosphate  (cytosol)
   Genes: 573236.5.peg.928

26. adenylate kinase (CTP) (ADK5)
   AMP + CTP <=> ADP + CDP  (cytosol)
   Genes: 573236.5.peg.418

27. Nucleoside-Diphosphate Kinase (ATP:CDP) (NDPK3), EC 2.7.4.6
   ATP + CDP <=> ADP + CTP  (cytosol)

28. ribonucleoside-triphosphate reductase (CTP) (RNTR3), EC 1.17.4.2
   CTP + Reduced thioredoxin => dCTP + Water + Oxidized thioredoxin  (cytosol)
   Genes: 573236.5.peg.1329

29. adenylate kinase (dCTP) (ADK8)
   AMP + dCTP <=> ADP + dCDP  (cytosol)
   Genes: 573236.5.peg.418

30. Nucleoside-Diphosphate Kinase (ATP:dCDP) (NDPK7), EC 2.7.4.6
   ATP + dCDP <=> ADP + dCTP  (cytosol)

31. Ribonucleoside-Diphosphate Reductase (CDP) (RNDR3), EC 1.17.4.1
   CDP + Reduced thioredoxin => dCDP + Water + Oxidized thioredoxin  (cytosol)
   Genes: 573236.5.peg.341 and 573236.5.peg.342 and 573236.5.peg.340

32. ribonucleoside-triphosphate reductase (UTP) (RNTR4), EC 1.17.4.2
   Reduced thioredoxin + UTP => dUTP + Water + Oxidized thioredoxin  (cytosol)
   Genes: 573236.5.peg.1329

33. adenylate kinase (dUTP) (ADK11)
   AMP + dUTP <=> ADP + dUDP  (cytosol)
   Genes: 573236.5.peg.418

34. Nucleoside-Diphosphate Kinase (ATP:dUDP) (NDPK6), EC 2.7.4.6
   ATP + dUDP <=> ADP + dUTP  (cytosol)

35. ATP:dUMP Phosphotransferase (URIDK3)
   ATP + dUMP <=> ADP + dUDP  (cytosol)
   Genes: 573236.5.peg.787

36. Uridine triphosphate:AMP phosphotransferase (UTPATPT)
   AMP + UTP <=> ADP + UDP  (cytosol)
   Genes: 573236.5.peg.418

37. Nucleoside-Diphosphate Kinase (ATP:IDP) (NDPK9), EC 2.7.4.6
   ATP + IDP(3-) <=> ADP + ITP(3-)  (cytosol)

38. 5-Nucleotidase (dAMP) (NTD6), EC 3.1.3.5, 3.1.3.89
   dAMP(2-) + Water => 2-deoxyadenosine + hydrogenphosphate  (cytosol)
   Genes: 573236.5.peg.479

39. Deoxyadenosine Deaminase (DADA), EC 3.5.4.4
   2-deoxyadenosine + Water + proton => Deoxyinosine + Ammonium  (cytosol)
   Genes: 573236.5.peg.968

40. 5-Nucleotidase (AMP) (NTD7), EC 3.1.3.5
   AMP + Water => Adenosine + hydrogenphosphate  (cytosol)
   Genes: 573236.5.peg.479

41. 5-Nucleotidase (dGMP) (NTD8), EC 3.1.3.5, 3.1.3.89
   dGMP + Water => Deoxyguanosine + hydrogenphosphate  (cytosol)
   Genes: 573236.5.peg.479

42. Ribonucleoside-Diphosphate Reductase (ADP) (RNDR1), EC 1.17.4.1
   ADP + Reduced thioredoxin => dADP + Water + Oxidized thioredoxin  (cytosol)
   Genes: 573236.5.peg.341 and 573236.5.peg.342 and 573236.5.peg.340

43. Ribonucleoside-Diphosphate Reductase (GDP) (RNDR2), EC 1.17.4.1
   GDP + Reduced thioredoxin => dGDP + Water + Oxidized thioredoxin  (cytosol)
   Genes: 573236.5.peg.341 and 573236.5.peg.342 and 573236.5.peg.340

44. Ribonucleoside-Diphosphate Reductase (UDP) (RNDR4), EC 1.17.4.1
   Reduced thioredoxin + UDP => dUDP + Water + Oxidized thioredoxin  (cytosol)
   Genes: 573236.5.peg.341 and 573236.5.peg.342 and 573236.5.peg.340

45. ribonucleoside-triphosphate reductase (ATP) (RNTR1), EC 1.17.4.2
   ATP + Reduced thioredoxin => dATP + Water + Oxidized thioredoxin  (cytosol)
   Genes: 573236.5.peg.1329

46. ribonucleoside-triphosphate reductase (GTP) (RNTR2), EC 1.17.4.2
   GTP + Reduced thioredoxin => dGTP + Water + Oxidized thioredoxin  (cytosol)
   Genes: 573236.5.peg.1329

47. Thymidylate Synthase (TMDS), EC 2.1.1.45
   dUMP + 5,10-Methylenetetrahydrofolate => 7,8-Dihydrofolate + dTMP  (cytosol)
   Genes: 573236.5.peg.471

48. DTMP Kinase (DTMPK), EC 2.7.4.12, 2.7.4.13, 2.7.4.9
   ATP + dTMP => ADP + dTDP  (cytosol)
   Genes: 573236.5.peg.230

49. adenylate kinase (dTTP) (ADK10)
   AMP + dTTP <=> ADP + dTDP  (cytosol)
   Genes: 573236.5.peg.418

50. Nucleoside-Diphosphate Kinase (ATP:dTDP) (NDPK4), EC 2.7.4.6
   ATP + dTDP <=> ADP + dTTP  (cytosol)

51. UMP Kinase (UMPK), EC 2.7.4.14, 2.7.4.22, 2.7.4.4
   ATP + UMP <=> ADP + UDP  (cytosol)
   Genes: 573236.5.peg.787